Diacylglycerol O-acyltransferase (Diacylglycerol O-acyltransferase 1, DGAT1, UniProt O75907) (part 14 of 91)

Organism: Homo sapiens

Reactions catalysed:
DG(20:0/20:3(5Z,8Z,11Z)/0:0) + Erucoyl-CoA => TG(20:0/20:3(5Z,8Z,11Z)/22:1(13Z)) + Coenzyme A
DG(20:0/20:3(5Z,8Z,11Z)/0:0) + Nervonoyl-CoA => TG(20:0/20:3(5Z,8Z,11Z)/24:1(15Z)) + Coenzyme A
DG(20:0/20:3(5Z,8Z,11Z)/0:0) + Linoleoyl-CoA => TG(20:0/20:3(5Z,8Z,11Z)/18:2(9Z,12Z)) + Coenzyme A
DG(20:0/20:3(5Z,8Z,11Z)/0:0) + γ-Linolenoyl-CoA => TG(20:0/20:3(5Z,8Z,11Z)/18:3(6Z,9Z,12Z)) + Coenzyme A
DG(20:0/20:3(5Z,8Z,11Z)/0:0) + Arachidonyl-CoA => TG(20:0/20:3(5Z,8Z,11Z)/20:4(5Z,8Z,11Z,14Z)) + Coenzyme A
DG(20:0/20:3(5Z,8Z,11Z)/0:0) + Docosadienoyl-CoA => TG(20:0/20:3(5Z,8Z,11Z)/22:2(13Z,16Z)) + Coenzyme A
DG(20:0/20:3(5Z,8Z,11Z)/0:0) + Adrenoyl-CoA => TG(20:0/20:3(5Z,8Z,11Z)/22:4(7Z,10Z,13Z,16Z)) + Coenzyme A
DG(20:0/20:3(5Z,8Z,11Z)/0:0) + Osbondoyl-CoA => TG(20:0/20:3(5Z,8Z,11Z)/22:5(4Z,7Z,10Z,13Z,16Z)) + Coenzyme A
DG(20:0/20:3(5Z,8Z,11Z)/0:0) + α-Linolenoyl-CoA => TG(20:0/20:3(5Z,8Z,11Z)/18:3(9Z,12Z,15Z)) + Coenzyme A
DG(20:0/20:3(5Z,8Z,11Z)/0:0) + Stearidonoyl-CoA => TG(20:0/20:3(5Z,8Z,11Z)/18:4(6Z,9Z,12Z,15Z)) + Coenzyme A
DG(20:0/20:3(5Z,8Z,11Z)/0:0) + Eicosatetraenoyl-CoA => TG(20:0/20:3(5Z,8Z,11Z)/20:4(8Z,11Z,14Z,17Z)) + Coenzyme A
DG(20:0/20:3(5Z,8Z,11Z)/0:0) + Eicosapentaenoyl-CoA => TG(20:0/20:3(5Z,8Z,11Z)/20:5(5Z,8Z,11Z,14Z,17Z)) + Coenzyme A
DG(20:0/20:3(5Z,8Z,11Z)/0:0) + Clupanodonoyl-CoA => TG(20:0/20:3(5Z,8Z,11Z)/22:5(7Z,10Z,13Z,16Z,19Z)) + Coenzyme A
DG(20:0/20:3(5Z,8Z,11Z)/0:0) + Docosahexaenoyl-CoA => TG(20:0/20:3(5Z,8Z,11Z)/22:6(4Z,7Z,10Z,13Z,16Z,19Z)) + Coenzyme A
DG(20:0/22:1(13Z)/0:0) + Eicosanoyl-CoA => TG(20:0/22:1(13Z)/20:0) + Coenzyme A
DG(20:0/22:1(13Z)/0:0) + Docosanoyl-CoA => TG(20:0/22:1(13Z)/22:0) + Coenzyme A
DG(20:0/22:1(13Z)/0:0) + Tetracosanoyl-CoA   => TG(20:0/22:1(13Z)/24:0) + Coenzyme A
DG(20:0/22:1(13Z)/0:0) + Myristoleoyl-CoA => TG(20:0/22:1(13Z)/14:1(9Z)) + Coenzyme A
DG(20:0/22:1(13Z)/0:0) + Palmitoleyl-CoA => TG(20:0/22:1(13Z)/16:1(9Z)) + Coenzyme A
DG(20:0/22:1(13Z)/0:0) + cis-Vaccenoyl-CoA => TG(20:0/22:1(13Z)/18:1(11Z)) + Coenzyme A
DG(20:0/22:1(13Z)/0:0) + Oleoyl-CoA => TG(20:0/22:1(13Z)/18:1(9Z)) + Coenzyme A
DG(20:0/22:1(13Z)/0:0) + Gondoyl-CoA => TG(20:0/22:1(13Z)/20:1(11Z)) + Coenzyme A
DG(20:0/22:1(13Z)/0:0) + Meadoyl-CoA => TG(20:0/22:1(13Z)/20:3(5Z,8Z,11Z)) + Coenzyme A
DG(20:0/22:1(13Z)/0:0) + Erucoyl-CoA => TG(20:0/22:1(13Z)/22:1(13Z)) + Coenzyme A
DG(20:0/22:1(13Z)/0:0) + Nervonoyl-CoA => TG(20:0/22:1(13Z)/24:1(15Z)) + Coenzyme A
DG(20:0/22:1(13Z)/0:0) + Linoleoyl-CoA => TG(20:0/22:1(13Z)/18:2(9Z,12Z)) + Coenzyme A
DG(20:0/22:1(13Z)/0:0) + γ-Linolenoyl-CoA => TG(20:0/22:1(13Z)/18:3(6Z,9Z,12Z)) + Coenzyme A
DG(20:0/22:1(13Z)/0:0) + Arachidonyl-CoA => TG(20:0/22:1(13Z)/20:4(5Z,8Z,11Z,14Z)) + Coenzyme A
DG(20:0/22:1(13Z)/0:0) + Docosadienoyl-CoA => TG(20:0/22:1(13Z)/22:2(13Z,16Z)) + Coenzyme A
DG(20:0/22:1(13Z)/0:0) + Adrenoyl-CoA => TG(20:0/22:1(13Z)/22:4(7Z,10Z,13Z,16Z)) + Coenzyme A
DG(20:0/22:1(13Z)/0:0) + Osbondoyl-CoA => TG(20:0/22:1(13Z)/22:5(4Z,7Z,10Z,13Z,16Z)) + Coenzyme A
DG(20:0/22:1(13Z)/0:0) + α-Linolenoyl-CoA => TG(20:0/22:1(13Z)/18:3(9Z,12Z,15Z)) + Coenzyme A
DG(20:0/22:1(13Z)/0:0) + Stearidonoyl-CoA => TG(20:0/22:1(13Z)/18:4(6Z,9Z,12Z,15Z)) + Coenzyme A
DG(20:0/22:1(13Z)/0:0) + Eicosatetraenoyl-CoA => TG(20:0/22:1(13Z)/20:4(8Z,11Z,14Z,17Z)) + Coenzyme A
DG(20:0/22:1(13Z)/0:0) + Eicosapentaenoyl-CoA => TG(20:0/22:1(13Z)/20:5(5Z,8Z,11Z,14Z,17Z)) + Coenzyme A
DG(20:0/22:1(13Z)/0:0) + Clupanodonoyl-CoA => TG(20:0/22:1(13Z)/22:5(7Z,10Z,13Z,16Z,19Z)) + Coenzyme A
DG(20:0/22:1(13Z)/0:0) + Docosahexaenoyl-CoA => TG(20:0/22:1(13Z)/22:6(4Z,7Z,10Z,13Z,16Z,19Z)) + Coenzyme A
DG(20:0/24:1(15Z)/0:0) + Eicosanoyl-CoA => TG(20:0/24:1(15Z)/20:0) + Coenzyme A
DG(20:0/24:1(15Z)/0:0) + Docosanoyl-CoA => TG(20:0/24:1(15Z)/22:0) + Coenzyme A
DG(20:0/24:1(15Z)/0:0) + Tetracosanoyl-CoA   => TG(20:0/24:1(15Z)/24:0) + Coenzyme A
DG(20:0/24:1(15Z)/0:0) + Myristoleoyl-CoA => TG(20:0/24:1(15Z)/14:1(9Z)) + Coenzyme A
DG(20:0/24:1(15Z)/0:0) + Palmitoleyl-CoA => TG(20:0/24:1(15Z)/16:1(9Z)) + Coenzyme A
DG(20:0/24:1(15Z)/0:0) + cis-Vaccenoyl-CoA => TG(20:0/24:1(15Z)/18:1(11Z)) + Coenzyme A
DG(20:0/24:1(15Z)/0:0) + Oleoyl-CoA => TG(20:0/24:1(15Z)/18:1(9Z)) + Coenzyme A
DG(20:0/24:1(15Z)/0:0) + Gondoyl-CoA => TG(20:0/24:1(15Z)/20:1(11Z)) + Coenzyme A
DG(20:0/24:1(15Z)/0:0) + Meadoyl-CoA => TG(20:0/24:1(15Z)/20:3(5Z,8Z,11Z)) + Coenzyme A
DG(20:0/24:1(15Z)/0:0) + Erucoyl-CoA => TG(20:0/24:1(15Z)/22:1(13Z)) + Coenzyme A
DG(20:0/24:1(15Z)/0:0) + Nervonoyl-CoA => TG(20:0/24:1(15Z)/24:1(15Z)) + Coenzyme A
DG(20:0/24:1(15Z)/0:0) + Linoleoyl-CoA => TG(20:0/24:1(15Z)/18:2(9Z,12Z)) + Coenzyme A
DG(20:0/24:1(15Z)/0:0) + γ-Linolenoyl-CoA => TG(20:0/24:1(15Z)/18:3(6Z,9Z,12Z)) + Coenzyme A
DG(20:0/24:1(15Z)/0:0) + Arachidonyl-CoA => TG(20:0/24:1(15Z)/20:4(5Z,8Z,11Z,14Z)) + Coenzyme A
DG(20:0/24:1(15Z)/0:0) + Docosadienoyl-CoA => TG(20:0/24:1(15Z)/22:2(13Z,16Z)) + Coenzyme A
DG(20:0/24:1(15Z)/0:0) + Adrenoyl-CoA => TG(20:0/24:1(15Z)/22:4(7Z,10Z,13Z,16Z)) + Coenzyme A
DG(20:0/24:1(15Z)/0:0) + Osbondoyl-CoA => TG(20:0/24:1(15Z)/22:5(4Z,7Z,10Z,13Z,16Z)) + Coenzyme A
DG(20:0/24:1(15Z)/0:0) + α-Linolenoyl-CoA => TG(20:0/24:1(15Z)/18:3(9Z,12Z,15Z)) + Coenzyme A
DG(20:0/24:1(15Z)/0:0) + Stearidonoyl-CoA => TG(20:0/24:1(15Z)/18:4(6Z,9Z,12Z,15Z)) + Coenzyme A
DG(20:0/24:1(15Z)/0:0) + Eicosatetraenoyl-CoA => TG(20:0/24:1(15Z)/20:4(8Z,11Z,14Z,17Z)) + Coenzyme A
DG(20:0/24:1(15Z)/0:0) + Eicosapentaenoyl-CoA => TG(20:0/24:1(15Z)/20:5(5Z,8Z,11Z,14Z,17Z)) + Coenzyme A
DG(20:0/24:1(15Z)/0:0) + Clupanodonoyl-CoA => TG(20:0/24:1(15Z)/22:5(7Z,10Z,13Z,16Z,19Z)) + Coenzyme A
DG(20:0/24:1(15Z)/0:0) + Docosahexaenoyl-CoA => TG(20:0/24:1(15Z)/22:6(4Z,7Z,10Z,13Z,16Z,19Z)) + Coenzyme A
DG(20:0/18:2(9Z,12Z)/0:0) + Eicosanoyl-CoA => TG(20:0/18:2(9Z,12Z)/20:0) + Coenzyme A
DG(20:0/18:2(9Z,12Z)/0:0) + Docosanoyl-CoA => TG(20:0/18:2(9Z,12Z)/22:0) + Coenzyme A
DG(20:0/18:2(9Z,12Z)/0:0) + Tetracosanoyl-CoA   => TG(20:0/18:2(9Z,12Z)/24:0) + Coenzyme A
DG(20:0/18:2(9Z,12Z)/0:0) + Myristoleoyl-CoA => TG(20:0/18:2(9Z,12Z)/14:1(9Z)) + Coenzyme A
DG(20:0/18:2(9Z,12Z)/0:0) + Palmitoleyl-CoA => TG(20:0/18:2(9Z,12Z)/16:1(9Z)) + Coenzyme A
DG(20:0/18:2(9Z,12Z)/0:0) + cis-Vaccenoyl-CoA => TG(20:0/18:2(9Z,12Z)/18:1(11Z)) + Coenzyme A
DG(20:0/18:2(9Z,12Z)/0:0) + Oleoyl-CoA => TG(20:0/18:2(9Z,12Z)/18:1(9Z)) + Coenzyme A
DG(20:0/18:2(9Z,12Z)/0:0) + Gondoyl-CoA => TG(20:0/18:2(9Z,12Z)/20:1(11Z)) + Coenzyme A
DG(20:0/18:2(9Z,12Z)/0:0) + Meadoyl-CoA => TG(20:0/18:2(9Z,12Z)/20:3(5Z,8Z,11Z)) + Coenzyme A
DG(20:0/18:2(9Z,12Z)/0:0) + Erucoyl-CoA => TG(20:0/18:2(9Z,12Z)/22:1(13Z)) + Coenzyme A
DG(20:0/18:2(9Z,12Z)/0:0) + Nervonoyl-CoA => TG(20:0/18:2(9Z,12Z)/24:1(15Z)) + Coenzyme A
DG(20:0/18:2(9Z,12Z)/0:0) + Linoleoyl-CoA => TG(20:0/18:2(9Z,12Z)/18:2(9Z,12Z)) + Coenzyme A
DG(20:0/18:2(9Z,12Z)/0:0) + γ-Linolenoyl-CoA => TG(20:0/18:2(9Z,12Z)/18:3(6Z,9Z,12Z)) + Coenzyme A
DG(20:0/18:2(9Z,12Z)/0:0) + Arachidonyl-CoA => TG(20:0/18:2(9Z,12Z)/20:4(5Z,8Z,11Z,14Z)) + Coenzyme A
DG(20:0/18:2(9Z,12Z)/0:0) + Docosadienoyl-CoA => TG(20:0/18:2(9Z,12Z)/22:2(13Z,16Z)) + Coenzyme A
DG(20:0/18:2(9Z,12Z)/0:0) + Adrenoyl-CoA => TG(20:0/18:2(9Z,12Z)/22:4(7Z,10Z,13Z,16Z)) + Coenzyme A
DG(20:0/18:2(9Z,12Z)/0:0) + Osbondoyl-CoA => TG(20:0/18:2(9Z,12Z)/22:5(4Z,7Z,10Z,13Z,16Z)) + Coenzyme A
DG(20:0/18:2(9Z,12Z)/0:0) + α-Linolenoyl-CoA => TG(20:0/18:2(9Z,12Z)/18:3(9Z,12Z,15Z)) + Coenzyme A
DG(20:0/18:2(9Z,12Z)/0:0) + Stearidonoyl-CoA => TG(20:0/18:2(9Z,12Z)/18:4(6Z,9Z,12Z,15Z)) + Coenzyme A
DG(20:0/18:2(9Z,12Z)/0:0) + Eicosatetraenoyl-CoA => TG(20:0/18:2(9Z,12Z)/20:4(8Z,11Z,14Z,17Z)) + Coenzyme A
DG(20:0/18:2(9Z,12Z)/0:0) + Eicosapentaenoyl-CoA => TG(20:0/18:2(9Z,12Z)/20:5(5Z,8Z,11Z,14Z,17Z)) + Coenzyme A
DG(20:0/18:2(9Z,12Z)/0:0) + Clupanodonoyl-CoA => TG(20:0/18:2(9Z,12Z)/22:5(7Z,10Z,13Z,16Z,19Z)) + Coenzyme A
DG(20:0/18:2(9Z,12Z)/0:0) + Docosahexaenoyl-CoA => TG(20:0/18:2(9Z,12Z)/22:6(4Z,7Z,10Z,13Z,16Z,19Z)) + Coenzyme A
DG(20:0/18:3(6Z,9Z,12Z)/0:0) + Eicosanoyl-CoA => TG(20:0/18:3(6Z,9Z,12Z)/20:0) + Coenzyme A
DG(20:0/18:3(6Z,9Z,12Z)/0:0) + Docosanoyl-CoA => TG(20:0/18:3(6Z,9Z,12Z)/22:0) + Coenzyme A
DG(20:0/18:3(6Z,9Z,12Z)/0:0) + Tetracosanoyl-CoA   => TG(20:0/18:3(6Z,9Z,12Z)/24:0) + Coenzyme A
DG(20:0/18:3(6Z,9Z,12Z)/0:0) + Myristoleoyl-CoA => TG(20:0/18:3(6Z,9Z,12Z)/14:1(9Z)) + Coenzyme A
DG(20:0/18:3(6Z,9Z,12Z)/0:0) + Palmitoleyl-CoA => TG(20:0/18:3(6Z,9Z,12Z)/16:1(9Z)) + Coenzyme A
DG(20:0/18:3(6Z,9Z,12Z)/0:0) + cis-Vaccenoyl-CoA => TG(20:0/18:3(6Z,9Z,12Z)/18:1(11Z)) + Coenzyme A
DG(20:0/18:3(6Z,9Z,12Z)/0:0) + Oleoyl-CoA => TG(20:0/18:3(6Z,9Z,12Z)/18:1(9Z)) + Coenzyme A
DG(20:0/18:3(6Z,9Z,12Z)/0:0) + Gondoyl-CoA => TG(20:0/18:3(6Z,9Z,12Z)/20:1(11Z)) + Coenzyme A
DG(20:0/18:3(6Z,9Z,12Z)/0:0) + Meadoyl-CoA => TG(20:0/18:3(6Z,9Z,12Z)/20:3(5Z,8Z,11Z)) + Coenzyme A
DG(20:0/18:3(6Z,9Z,12Z)/0:0) + Erucoyl-CoA => TG(20:0/18:3(6Z,9Z,12Z)/22:1(13Z)) + Coenzyme A
DG(20:0/18:3(6Z,9Z,12Z)/0:0) + Nervonoyl-CoA => TG(20:0/18:3(6Z,9Z,12Z)/24:1(15Z)) + Coenzyme A
DG(20:0/18:3(6Z,9Z,12Z)/0:0) + Linoleoyl-CoA => TG(20:0/18:3(6Z,9Z,12Z)/18:2(9Z,12Z)) + Coenzyme A
DG(20:0/18:3(6Z,9Z,12Z)/0:0) + γ-Linolenoyl-CoA => TG(20:0/18:3(6Z,9Z,12Z)/18:3(6Z,9Z,12Z)) + Coenzyme A
DG(20:0/18:3(6Z,9Z,12Z)/0:0) + Arachidonyl-CoA => TG(20:0/18:3(6Z,9Z,12Z)/20:4(5Z,8Z,11Z,14Z)) + Coenzyme A
DG(20:0/18:3(6Z,9Z,12Z)/0:0) + Docosadienoyl-CoA => TG(20:0/18:3(6Z,9Z,12Z)/22:2(13Z,16Z)) + Coenzyme A
DG(20:0/18:3(6Z,9Z,12Z)/0:0) + Adrenoyl-CoA => TG(20:0/18:3(6Z,9Z,12Z)/22:4(7Z,10Z,13Z,16Z)) + Coenzyme A
DG(20:0/18:3(6Z,9Z,12Z)/0:0) + Osbondoyl-CoA => TG(20:0/18:3(6Z,9Z,12Z)/22:5(4Z,7Z,10Z,13Z,16Z)) + Coenzyme A
DG(20:0/18:3(6Z,9Z,12Z)/0:0) + α-Linolenoyl-CoA => TG(20:0/18:3(6Z,9Z,12Z)/18:3(9Z,12Z,15Z)) + Coenzyme A
DG(20:0/18:3(6Z,9Z,12Z)/0:0) + Stearidonoyl-CoA => TG(20:0/18:3(6Z,9Z,12Z)/18:4(6Z,9Z,12Z,15Z)) + Coenzyme A
DG(20:0/18:3(6Z,9Z,12Z)/0:0) + Eicosatetraenoyl-CoA => TG(20:0/18:3(6Z,9Z,12Z)/20:4(8Z,11Z,14Z,17Z)) + Coenzyme A
DG(20:0/18:3(6Z,9Z,12Z)/0:0) + Eicosapentaenoyl-CoA => TG(20:0/18:3(6Z,9Z,12Z)/20:5(5Z,8Z,11Z,14Z,17Z)) + Coenzyme A
DG(20:0/18:3(6Z,9Z,12Z)/0:0) + Clupanodonoyl-CoA => TG(20:0/18:3(6Z,9Z,12Z)/22:5(7Z,10Z,13Z,16Z,19Z)) + Coenzyme A
DG(20:0/18:3(6Z,9Z,12Z)/0:0) + Docosahexaenoyl-CoA => TG(20:0/18:3(6Z,9Z,12Z)/22:6(4Z,7Z,10Z,13Z,16Z,19Z)) + Coenzyme A
DG(20:0/20:4(5Z,8Z,11Z,14Z)/0:0) + Eicosanoyl-CoA => TG(20:0/20:4(5Z,8Z,11Z,14Z)/20:0) + Coenzyme A
DG(20:0/20:4(5Z,8Z,11Z,14Z)/0:0) + Docosanoyl-CoA => TG(20:0/20:4(5Z,8Z,11Z,14Z)/22:0) + Coenzyme A
DG(20:0/20:4(5Z,8Z,11Z,14Z)/0:0) + Tetracosanoyl-CoA   => TG(20:0/20:4(5Z,8Z,11Z,14Z)/24:0) + Coenzyme A
DG(20:0/20:4(5Z,8Z,11Z,14Z)/0:0) + Myristoleoyl-CoA => TG(20:0/20:4(5Z,8Z,11Z,14Z)/14:1(9Z)) + Coenzyme A
DG(20:0/20:4(5Z,8Z,11Z,14Z)/0:0) + Palmitoleyl-CoA => TG(20:0/20:4(5Z,8Z,11Z,14Z)/16:1(9Z)) + Coenzyme A
DG(20:0/20:4(5Z,8Z,11Z,14Z)/0:0) + cis-Vaccenoyl-CoA => TG(20:0/20:4(5Z,8Z,11Z,14Z)/18:1(11Z)) + Coenzyme A
DG(20:0/20:4(5Z,8Z,11Z,14Z)/0:0) + Oleoyl-CoA => TG(20:0/20:4(5Z,8Z,11Z,14Z)/18:1(9Z)) + Coenzyme A
DG(20:0/20:4(5Z,8Z,11Z,14Z)/0:0) + Gondoyl-CoA => TG(20:0/20:4(5Z,8Z,11Z,14Z)/20:1(11Z)) + Coenzyme A
DG(20:0/20:4(5Z,8Z,11Z,14Z)/0:0) + Meadoyl-CoA => TG(20:0/20:4(5Z,8Z,11Z,14Z)/20:3(5Z,8Z,11Z)) + Coenzyme A
DG(20:0/20:4(5Z,8Z,11Z,14Z)/0:0) + Erucoyl-CoA => TG(20:0/20:4(5Z,8Z,11Z,14Z)/22:1(13Z)) + Coenzyme A
DG(20:0/20:4(5Z,8Z,11Z,14Z)/0:0) + Nervonoyl-CoA => TG(20:0/20:4(5Z,8Z,11Z,14Z)/24:1(15Z)) + Coenzyme A
DG(20:0/20:4(5Z,8Z,11Z,14Z)/0:0) + Linoleoyl-CoA => TG(20:0/20:4(5Z,8Z,11Z,14Z)/18:2(9Z,12Z)) + Coenzyme A
DG(20:0/20:4(5Z,8Z,11Z,14Z)/0:0) + γ-Linolenoyl-CoA => TG(20:0/20:4(5Z,8Z,11Z,14Z)/18:3(6Z,9Z,12Z)) + Coenzyme A
DG(20:0/20:4(5Z,8Z,11Z,14Z)/0:0) + Docosadienoyl-CoA => TG(20:0/20:4(5Z,8Z,11Z,14Z)/22:2(13Z,16Z)) + Coenzyme A
DG(20:0/20:4(5Z,8Z,11Z,14Z)/0:0) + Adrenoyl-CoA => TG(20:0/20:4(5Z,8Z,11Z,14Z)/22:4(7Z,10Z,13Z,16Z)) + Coenzyme A
DG(20:0/20:4(5Z,8Z,11Z,14Z)/0:0) + Osbondoyl-CoA => TG(20:0/20:4(5Z,8Z,11Z,14Z)/22:5(4Z,7Z,10Z,13Z,16Z)) + Coenzyme A
DG(20:0/20:4(5Z,8Z,11Z,14Z)/0:0) + α-Linolenoyl-CoA => TG(20:0/20:4(5Z,8Z,11Z,14Z)/18:3(9Z,12Z,15Z)) + Coenzyme A
DG(20:0/20:4(5Z,8Z,11Z,14Z)/0:0) + Stearidonoyl-CoA => TG(20:0/20:4(5Z,8Z,11Z,14Z)/18:4(6Z,9Z,12Z,15Z)) + Coenzyme A
DG(20:0/20:4(5Z,8Z,11Z,14Z)/0:0) + Eicosatetraenoyl-CoA => TG(20:0/20:4(5Z,8Z,11Z,14Z)/20:4(8Z,11Z,14Z,17Z)) + Coenzyme A
DG(20:0/20:4(5Z,8Z,11Z,14Z)/0:0) + Eicosapentaenoyl-CoA => TG(20:0/20:4(5Z,8Z,11Z,14Z)/20:5(5Z,8Z,11Z,14Z,17Z)) + Coenzyme A
DG(20:0/20:4(5Z,8Z,11Z,14Z)/0:0) + Clupanodonoyl-CoA => TG(20:0/20:4(5Z,8Z,11Z,14Z)/22:5(7Z,10Z,13Z,16Z,19Z)) + Coenzyme A
DG(20:0/20:4(5Z,8Z,11Z,14Z)/0:0) + Docosahexaenoyl-CoA => TG(20:0/20:4(5Z,8Z,11Z,14Z)/22:6(4Z,7Z,10Z,13Z,16Z,19Z)) + Coenzyme A
DG(20:0/22:2(13Z,16Z)/0:0) + Eicosanoyl-CoA => TG(20:0/22:2(13Z,16Z)/20:0) + Coenzyme A
DG(20:0/22:2(13Z,16Z)/0:0) + Docosanoyl-CoA => TG(20:0/22:2(13Z,16Z)/22:0) + Coenzyme A
DG(20:0/22:2(13Z,16Z)/0:0) + Tetracosanoyl-CoA   => TG(20:0/22:2(13Z,16Z)/24:0) + Coenzyme A
DG(20:0/22:2(13Z,16Z)/0:0) + Myristoleoyl-CoA => TG(20:0/22:2(13Z,16Z)/14:1(9Z)) + Coenzyme A
DG(20:0/22:2(13Z,16Z)/0:0) + Palmitoleyl-CoA => TG(20:0/22:2(13Z,16Z)/16:1(9Z)) + Coenzyme A
DG(20:0/22:2(13Z,16Z)/0:0) + cis-Vaccenoyl-CoA => TG(20:0/22:2(13Z,16Z)/18:1(11Z)) + Coenzyme A
DG(20:0/22:2(13Z,16Z)/0:0) + Oleoyl-CoA => TG(20:0/22:2(13Z,16Z)/18:1(9Z)) + Coenzyme A
DG(20:0/22:2(13Z,16Z)/0:0) + Gondoyl-CoA => TG(20:0/22:2(13Z,16Z)/20:1(11Z)) + Coenzyme A
DG(20:0/22:2(13Z,16Z)/0:0) + Meadoyl-CoA => TG(20:0/22:2(13Z,16Z)/20:3(5Z,8Z,11Z)) + Coenzyme A
DG(20:0/22:2(13Z,16Z)/0:0) + Erucoyl-CoA => TG(20:0/22:2(13Z,16Z)/22:1(13Z)) + Coenzyme A
DG(20:0/22:2(13Z,16Z)/0:0) + Nervonoyl-CoA => TG(20:0/22:2(13Z,16Z)/24:1(15Z)) + Coenzyme A
DG(20:0/22:2(13Z,16Z)/0:0) + Linoleoyl-CoA => TG(20:0/22:2(13Z,16Z)/18:2(9Z,12Z)) + Coenzyme A
DG(20:0/22:2(13Z,16Z)/0:0) + γ-Linolenoyl-CoA => TG(20:0/22:2(13Z,16Z)/18:3(6Z,9Z,12Z)) + Coenzyme A
DG(20:0/22:2(13Z,16Z)/0:0) + Arachidonyl-CoA => TG(20:0/22:2(13Z,16Z)/20:4(5Z,8Z,11Z,14Z)) + Coenzyme A
DG(20:0/22:2(13Z,16Z)/0:0) + Docosadienoyl-CoA => TG(20:0/22:2(13Z,16Z)/22:2(13Z,16Z)) + Coenzyme A
DG(20:0/22:2(13Z,16Z)/0:0) + Adrenoyl-CoA => TG(20:0/22:2(13Z,16Z)/22:4(7Z,10Z,13Z,16Z)) + Coenzyme A
DG(20:0/22:2(13Z,16Z)/0:0) + Osbondoyl-CoA => TG(20:0/22:2(13Z,16Z)/22:5(4Z,7Z,10Z,13Z,16Z)) + Coenzyme A
DG(20:0/22:2(13Z,16Z)/0:0) + α-Linolenoyl-CoA => TG(20:0/22:2(13Z,16Z)/18:3(9Z,12Z,15Z)) + Coenzyme A
DG(20:0/22:2(13Z,16Z)/0:0) + Stearidonoyl-CoA => TG(20:0/22:2(13Z,16Z)/18:4(6Z,9Z,12Z,15Z)) + Coenzyme A
DG(20:0/22:2(13Z,16Z)/0:0) + Eicosatetraenoyl-CoA => TG(20:0/22:2(13Z,16Z)/20:4(8Z,11Z,14Z,17Z)) + Coenzyme A
DG(20:0/22:2(13Z,16Z)/0:0) + Eicosapentaenoyl-CoA => TG(20:0/22:2(13Z,16Z)/20:5(5Z,8Z,11Z,14Z,17Z)) + Coenzyme A
DG(20:0/22:2(13Z,16Z)/0:0) + Clupanodonoyl-CoA => TG(20:0/22:2(13Z,16Z)/22:5(7Z,10Z,13Z,16Z,19Z)) + Coenzyme A
DG(20:0/22:2(13Z,16Z)/0:0) + Docosahexaenoyl-CoA => TG(20:0/22:2(13Z,16Z)/22:6(4Z,7Z,10Z,13Z,16Z,19Z)) + Coenzyme A
DG(20:0/22:4(7Z,10Z,13Z,16Z)/0:0) + Eicosanoyl-CoA => TG(20:0/22:4(7Z,10Z,13Z,16Z)/20:0) + Coenzyme A
DG(20:0/22:4(7Z,10Z,13Z,16Z)/0:0) + Docosanoyl-CoA => TG(20:0/22:4(7Z,10Z,13Z,16Z)/22:0) + Coenzyme A
DG(20:0/22:4(7Z,10Z,13Z,16Z)/0:0) + Tetracosanoyl-CoA   => TG(20:0/22:4(7Z,10Z,13Z,16Z)/24:0) + Coenzyme A
DG(20:0/22:4(7Z,10Z,13Z,16Z)/0:0) + Myristoleoyl-CoA => TG(20:0/22:4(7Z,10Z,13Z,16Z)/14:1(9Z)) + Coenzyme A
DG(20:0/22:4(7Z,10Z,13Z,16Z)/0:0) + Palmitoleyl-CoA => TG(20:0/22:4(7Z,10Z,13Z,16Z)/16:1(9Z)) + Coenzyme A
DG(20:0/22:4(7Z,10Z,13Z,16Z)/0:0) + cis-Vaccenoyl-CoA => TG(20:0/22:4(7Z,10Z,13Z,16Z)/18:1(11Z)) + Coenzyme A
DG(20:0/22:4(7Z,10Z,13Z,16Z)/0:0) + Oleoyl-CoA => TG(20:0/22:4(7Z,10Z,13Z,16Z)/18:1(9Z)) + Coenzyme A
DG(20:0/22:4(7Z,10Z,13Z,16Z)/0:0) + Gondoyl-CoA => TG(20:0/22:4(7Z,10Z,13Z,16Z)/20:1(11Z)) + Coenzyme A
DG(20:0/22:4(7Z,10Z,13Z,16Z)/0:0) + Meadoyl-CoA => TG(20:0/22:4(7Z,10Z,13Z,16Z)/20:3(5Z,8Z,11Z)) + Coenzyme A
DG(20:0/22:4(7Z,10Z,13Z,16Z)/0:0) + Erucoyl-CoA => TG(20:0/22:4(7Z,10Z,13Z,16Z)/22:1(13Z)) + Coenzyme A
DG(20:0/22:4(7Z,10Z,13Z,16Z)/0:0) + Nervonoyl-CoA => TG(20:0/22:4(7Z,10Z,13Z,16Z)/24:1(15Z)) + Coenzyme A
DG(20:0/22:4(7Z,10Z,13Z,16Z)/0:0) + Linoleoyl-CoA => TG(20:0/22:4(7Z,10Z,13Z,16Z)/18:2(9Z,12Z)) + Coenzyme A
DG(20:0/22:4(7Z,10Z,13Z,16Z)/0:0) + γ-Linolenoyl-CoA => TG(20:0/22:4(7Z,10Z,13Z,16Z)/18:3(6Z,9Z,12Z)) + Coenzyme A
DG(20:0/22:4(7Z,10Z,13Z,16Z)/0:0) + Arachidonyl-CoA => TG(20:0/22:4(7Z,10Z,13Z,16Z)/20:4(5Z,8Z,11Z,14Z)) + Coenzyme A
DG(20:0/22:4(7Z,10Z,13Z,16Z)/0:0) + Docosadienoyl-CoA => TG(20:0/22:4(7Z,10Z,13Z,16Z)/22:2(13Z,16Z)) + Coenzyme A
DG(20:0/22:4(7Z,10Z,13Z,16Z)/0:0) + Adrenoyl-CoA => TG(20:0/22:4(7Z,10Z,13Z,16Z)/22:4(7Z,10Z,13Z,16Z)) + Coenzyme A
DG(20:0/22:4(7Z,10Z,13Z,16Z)/0:0) + Osbondoyl-CoA => TG(20:0/22:4(7Z,10Z,13Z,16Z)/22:5(4Z,7Z,10Z,13Z,16Z)) + Coenzyme A
DG(20:0/22:4(7Z,10Z,13Z,16Z)/0:0) + α-Linolenoyl-CoA => TG(20:0/22:4(7Z,10Z,13Z,16Z)/18:3(9Z,12Z,15Z)) + Coenzyme A
DG(20:0/22:4(7Z,10Z,13Z,16Z)/0:0) + Stearidonoyl-CoA => TG(20:0/22:4(7Z,10Z,13Z,16Z)/18:4(6Z,9Z,12Z,15Z)) + Coenzyme A
DG(20:0/22:4(7Z,10Z,13Z,16Z)/0:0) + Eicosatetraenoyl-CoA => TG(20:0/22:4(7Z,10Z,13Z,16Z)/20:4(8Z,11Z,14Z,17Z)) + Coenzyme A
DG(20:0/22:4(7Z,10Z,13Z,16Z)/0:0) + Eicosapentaenoyl-CoA => TG(20:0/22:4(7Z,10Z,13Z,16Z)/20:5(5Z,8Z,11Z,14Z,17Z)) + Coenzyme A
DG(20:0/22:4(7Z,10Z,13Z,16Z)/0:0) + Clupanodonoyl-CoA => TG(20:0/22:4(7Z,10Z,13Z,16Z)/22:5(7Z,10Z,13Z,16Z,19Z)) + Coenzyme A
DG(20:0/22:4(7Z,10Z,13Z,16Z)/0:0) + Docosahexaenoyl-CoA => TG(20:0/22:4(7Z,10Z,13Z,16Z)/22:6(4Z,7Z,10Z,13Z,16Z,19Z)) + Coenzyme A
DG(20:0/22:5(4Z,7Z,10Z,13Z,16Z)/0:0) + Eicosanoyl-CoA => TG(20:0/22:5(4Z,7Z,10Z,13Z,16Z)/20:0) + Coenzyme A
DG(20:0/22:5(4Z,7Z,10Z,13Z,16Z)/0:0) + Docosanoyl-CoA => TG(20:0/22:5(4Z,7Z,10Z,13Z,16Z)/22:0) + Coenzyme A
DG(20:0/22:5(4Z,7Z,10Z,13Z,16Z)/0:0) + Tetracosanoyl-CoA   => TG(20:0/22:5(4Z,7Z,10Z,13Z,16Z)/24:0) + Coenzyme A
DG(20:0/22:5(4Z,7Z,10Z,13Z,16Z)/0:0) + Myristoleoyl-CoA => TG(20:0/22:5(4Z,7Z,10Z,13Z,16Z)/14:1(9Z)) + Coenzyme A
DG(20:0/22:5(4Z,7Z,10Z,13Z,16Z)/0:0) + Palmitoleyl-CoA => TG(20:0/22:5(4Z,7Z,10Z,13Z,16Z)/16:1(9Z)) + Coenzyme A
DG(20:0/22:5(4Z,7Z,10Z,13Z,16Z)/0:0) + cis-Vaccenoyl-CoA => TG(20:0/22:5(4Z,7Z,10Z,13Z,16Z)/18:1(11Z)) + Coenzyme A
DG(20:0/22:5(4Z,7Z,10Z,13Z,16Z)/0:0) + Oleoyl-CoA => TG(20:0/22:5(4Z,7Z,10Z,13Z,16Z)/18:1(9Z)) + Coenzyme A
DG(20:0/22:5(4Z,7Z,10Z,13Z,16Z)/0:0) + Gondoyl-CoA => TG(20:0/22:5(4Z,7Z,10Z,13Z,16Z)/20:1(11Z)) + Coenzyme A
DG(20:0/22:5(4Z,7Z,10Z,13Z,16Z)/0:0) + Meadoyl-CoA => TG(20:0/22:5(4Z,7Z,10Z,13Z,16Z)/20:3(5Z,8Z,11Z)) + Coenzyme A
DG(20:0/22:5(4Z,7Z,10Z,13Z,16Z)/0:0) + Erucoyl-CoA => TG(20:0/22:5(4Z,7Z,10Z,13Z,16Z)/22:1(13Z)) + Coenzyme A
DG(20:0/22:5(4Z,7Z,10Z,13Z,16Z)/0:0) + Nervonoyl-CoA => TG(20:0/22:5(4Z,7Z,10Z,13Z,16Z)/24:1(15Z)) + Coenzyme A
DG(20:0/22:5(4Z,7Z,10Z,13Z,16Z)/0:0) + Linoleoyl-CoA => TG(20:0/22:5(4Z,7Z,10Z,13Z,16Z)/18:2(9Z,12Z)) + Coenzyme A
DG(20:0/22:5(4Z,7Z,10Z,13Z,16Z)/0:0) + γ-Linolenoyl-CoA => TG(20:0/22:5(4Z,7Z,10Z,13Z,16Z)/18:3(6Z,9Z,12Z)) + Coenzyme A
DG(20:0/22:5(4Z,7Z,10Z,13Z,16Z)/0:0) + Arachidonyl-CoA => TG(20:0/22:5(4Z,7Z,10Z,13Z,16Z)/20:4(5Z,8Z,11Z,14Z)) + Coenzyme A
DG(20:0/22:5(4Z,7Z,10Z,13Z,16Z)/0:0) + Docosadienoyl-CoA => TG(20:0/22:5(4Z,7Z,10Z,13Z,16Z)/22:2(13Z,16Z)) + Coenzyme A
DG(20:0/22:5(4Z,7Z,10Z,13Z,16Z)/0:0) + Adrenoyl-CoA => TG(20:0/22:5(4Z,7Z,10Z,13Z,16Z)/22:4(7Z,10Z,13Z,16Z)) + Coenzyme A
DG(20:0/22:5(4Z,7Z,10Z,13Z,16Z)/0:0) + Osbondoyl-CoA => TG(20:0/22:5(4Z,7Z,10Z,13Z,16Z)/22:5(4Z,7Z,10Z,13Z,16Z)) + Coenzyme A
DG(20:0/22:5(4Z,7Z,10Z,13Z,16Z)/0:0) + α-Linolenoyl-CoA => TG(20:0/22:5(4Z,7Z,10Z,13Z,16Z)/18:3(9Z,12Z,15Z)) + Coenzyme A
DG(20:0/22:5(4Z,7Z,10Z,13Z,16Z)/0:0) + Stearidonoyl-CoA => TG(20:0/22:5(4Z,7Z,10Z,13Z,16Z)/18:4(6Z,9Z,12Z,15Z)) + Coenzyme A
DG(20:0/22:5(4Z,7Z,10Z,13Z,16Z)/0:0) + Eicosatetraenoyl-CoA => TG(20:0/22:5(4Z,7Z,10Z,13Z,16Z)/20:4(8Z,11Z,14Z,17Z)) + Coenzyme A
DG(20:0/22:5(4Z,7Z,10Z,13Z,16Z)/0:0) + Eicosapentaenoyl-CoA => TG(20:0/22:5(4Z,7Z,10Z,13Z,16Z)/20:5(5Z,8Z,11Z,14Z,17Z)) + Coenzyme A
DG(20:0/22:5(4Z,7Z,10Z,13Z,16Z)/0:0) + Clupanodonoyl-CoA => TG(20:0/22:5(4Z,7Z,10Z,13Z,16Z)/22:5(7Z,10Z,13Z,16Z,19Z)) + Coenzyme A
DG(20:0/22:5(4Z,7Z,10Z,13Z,16Z)/0:0) + Docosahexaenoyl-CoA => TG(20:0/22:5(4Z,7Z,10Z,13Z,16Z)/22:6(4Z,7Z,10Z,13Z,16Z,19Z)) + Coenzyme A
DG(20:0/18:3(9Z,12Z,15Z)/0:0) + Eicosanoyl-CoA => TG(20:0/18:3(9Z,12Z,15Z)/20:0) + Coenzyme A
DG(20:0/18:3(9Z,12Z,15Z)/0:0) + Docosanoyl-CoA => TG(20:0/18:3(9Z,12Z,15Z)/22:0) + Coenzyme A
DG(20:0/18:3(9Z,12Z,15Z)/0:0) + Tetracosanoyl-CoA   => TG(20:0/18:3(9Z,12Z,15Z)/24:0) + Coenzyme A
DG(20:0/18:3(9Z,12Z,15Z)/0:0) + Myristoleoyl-CoA => TG(20:0/18:3(9Z,12Z,15Z)/14:1(9Z)) + Coenzyme A
DG(20:0/18:3(9Z,12Z,15Z)/0:0) + Palmitoleyl-CoA => TG(20:0/18:3(9Z,12Z,15Z)/16:1(9Z)) + Coenzyme A
DG(20:0/18:3(9Z,12Z,15Z)/0:0) + cis-Vaccenoyl-CoA => TG(20:0/18:3(9Z,12Z,15Z)/18:1(11Z)) + Coenzyme A
DG(20:0/18:3(9Z,12Z,15Z)/0:0) + Oleoyl-CoA => TG(20:0/18:3(9Z,12Z,15Z)/18:1(9Z)) + Coenzyme A
DG(20:0/18:3(9Z,12Z,15Z)/0:0) + Gondoyl-CoA => TG(20:0/18:3(9Z,12Z,15Z)/20:1(11Z)) + Coenzyme A
DG(20:0/18:3(9Z,12Z,15Z)/0:0) + Meadoyl-CoA => TG(20:0/18:3(9Z,12Z,15Z)/20:3(5Z,8Z,11Z)) + Coenzyme A
DG(20:0/18:3(9Z,12Z,15Z)/0:0) + Erucoyl-CoA => TG(20:0/18:3(9Z,12Z,15Z)/22:1(13Z)) + Coenzyme A
DG(20:0/18:3(9Z,12Z,15Z)/0:0) + Nervonoyl-CoA => TG(20:0/18:3(9Z,12Z,15Z)/24:1(15Z)) + Coenzyme A
DG(20:0/18:3(9Z,12Z,15Z)/0:0) + Linoleoyl-CoA => TG(20:0/18:3(9Z,12Z,15Z)/18:2(9Z,12Z)) + Coenzyme A
DG(20:0/18:3(9Z,12Z,15Z)/0:0) + γ-Linolenoyl-CoA => TG(20:0/18:3(9Z,12Z,15Z)/18:3(6Z,9Z,12Z)) + Coenzyme A
DG(20:0/18:3(9Z,12Z,15Z)/0:0) + Arachidonyl-CoA => TG(20:0/18:3(9Z,12Z,15Z)/20:4(5Z,8Z,11Z,14Z)) + Coenzyme A
DG(20:0/18:3(9Z,12Z,15Z)/0:0) + Docosadienoyl-CoA => TG(20:0/18:3(9Z,12Z,15Z)/22:2(13Z,16Z)) + Coenzyme A
DG(20:0/18:3(9Z,12Z,15Z)/0:0) + Adrenoyl-CoA => TG(20:0/18:3(9Z,12Z,15Z)/22:4(7Z,10Z,13Z,16Z)) + Coenzyme A
DG(20:0/18:3(9Z,12Z,15Z)/0:0) + Osbondoyl-CoA => TG(20:0/18:3(9Z,12Z,15Z)/22:5(4Z,7Z,10Z,13Z,16Z)) + Coenzyme A
DG(20:0/18:3(9Z,12Z,15Z)/0:0) + α-Linolenoyl-CoA => TG(20:0/18:3(9Z,12Z,15Z)/18:3(9Z,12Z,15Z)) + Coenzyme A
DG(20:0/18:3(9Z,12Z,15Z)/0:0) + Stearidonoyl-CoA => TG(20:0/18:3(9Z,12Z,15Z)/18:4(6Z,9Z,12Z,15Z)) + Coenzyme A
DG(20:0/18:3(9Z,12Z,15Z)/0:0) + Eicosatetraenoyl-CoA => TG(20:0/18:3(9Z,12Z,15Z)/20:4(8Z,11Z,14Z,17Z)) + Coenzyme A
DG(20:0/18:3(9Z,12Z,15Z)/0:0) + Eicosapentaenoyl-CoA => TG(20:0/18:3(9Z,12Z,15Z)/20:5(5Z,8Z,11Z,14Z,17Z)) + Coenzyme A
DG(20:0/18:3(9Z,12Z,15Z)/0:0) + Clupanodonoyl-CoA => TG(20:0/18:3(9Z,12Z,15Z)/22:5(7Z,10Z,13Z,16Z,19Z)) + Coenzyme A
DG(20:0/18:3(9Z,12Z,15Z)/0:0) + Docosahexaenoyl-CoA => TG(20:0/18:3(9Z,12Z,15Z)/22:6(4Z,7Z,10Z,13Z,16Z,19Z)) + Coenzyme A
DG(20:0/18:4(6Z,9Z,12Z,15Z)/0:0) + Eicosanoyl-CoA => TG(20:0/18:4(6Z,9Z,12Z,15Z)/20:0) + Coenzyme A
DG(20:0/18:4(6Z,9Z,12Z,15Z)/0:0) + Docosanoyl-CoA => TG(20:0/18:4(6Z,9Z,12Z,15Z)/22:0) + Coenzyme A
DG(20:0/18:4(6Z,9Z,12Z,15Z)/0:0) + Tetracosanoyl-CoA   => TG(20:0/18:4(6Z,9Z,12Z,15Z)/24:0) + Coenzyme A
DG(20:0/18:4(6Z,9Z,12Z,15Z)/0:0) + Myristoleoyl-CoA => TG(20:0/18:4(6Z,9Z,12Z,15Z)/14:1(9Z)) + Coenzyme A
DG(20:0/18:4(6Z,9Z,12Z,15Z)/0:0) + Palmitoleyl-CoA => TG(20:0/18:4(6Z,9Z,12Z,15Z)/16:1(9Z)) + Coenzyme A
DG(20:0/18:4(6Z,9Z,12Z,15Z)/0:0) + cis-Vaccenoyl-CoA => TG(20:0/18:4(6Z,9Z,12Z,15Z)/18:1(11Z)) + Coenzyme A
DG(20:0/18:4(6Z,9Z,12Z,15Z)/0:0) + Oleoyl-CoA => TG(20:0/18:4(6Z,9Z,12Z,15Z)/18:1(9Z)) + Coenzyme A
DG(20:0/18:4(6Z,9Z,12Z,15Z)/0:0) + Gondoyl-CoA => TG(20:0/18:4(6Z,9Z,12Z,15Z)/20:1(11Z)) + Coenzyme A
DG(20:0/18:4(6Z,9Z,12Z,15Z)/0:0) + Meadoyl-CoA => TG(20:0/18:4(6Z,9Z,12Z,15Z)/20:3(5Z,8Z,11Z)) + Coenzyme A
DG(20:0/18:4(6Z,9Z,12Z,15Z)/0:0) + Erucoyl-CoA => TG(20:0/18:4(6Z,9Z,12Z,15Z)/22:1(13Z)) + Coenzyme A
DG(20:0/18:4(6Z,9Z,12Z,15Z)/0:0) + Nervonoyl-CoA => TG(20:0/18:4(6Z,9Z,12Z,15Z)/24:1(15Z)) + Coenzyme A
DG(20:0/18:4(6Z,9Z,12Z,15Z)/0:0) + Linoleoyl-CoA => TG(20:0/18:4(6Z,9Z,12Z,15Z)/18:2(9Z,12Z)) + Coenzyme A
DG(20:0/18:4(6Z,9Z,12Z,15Z)/0:0) + γ-Linolenoyl-CoA => TG(20:0/18:4(6Z,9Z,12Z,15Z)/18:3(6Z,9Z,12Z)) + Coenzyme A
DG(20:0/18:4(6Z,9Z,12Z,15Z)/0:0) + Arachidonyl-CoA => TG(20:0/18:4(6Z,9Z,12Z,15Z)/20:4(5Z,8Z,11Z,14Z)) + Coenzyme A